One subsystem of 1496.3136.PATRIC.KEGGprot.bhi (csbl/cdifficile_diet_interactions), a genome-scale metabolic model of an organism or community that the file does not name: 14 reactions and 28 genes.
The model file names no subsystems; reactions are grouped by the subsystem or pathway that their identifiers have in BiGG, VMH, KEGG or MetaCyc, so a group may be only a fragment of its pathway.
Identifiers like twi:Thewi_0374 are KEGG genes, often of other species, which seem to stand in for this genome's matching genes.

- Reducedferredoxin + CO2 + 3 H+ <=> CO + Oxidizedferredoxin + H2O in the cytosol. carbon-monoxide,water:ferredoxin oxidoreductase (EC 1.2.7.4), encoded by twi:Thewi_0374 or cdf:CD630_01750 or cdf:CD630_01740 or cdc:CD196_0661 or dhy:DESAM_22496.
- 5-Methyl-H4MPT + CoA + CO => Acetyl-CoA + H+ + H4MPT in the cytosol. Carbon Monoxide Dehydrogenase/Acetyl-Coa Synthase (Codh/Acs) (EC 1.2.7.4, 1.2.99.2, 2.1.1.-), encoded by cdf:CD630_07260 or cdf:CD630_07250.
- H4MPT + L-Serine <=> 5,10-Methylenetetrahydromethanopterin + H2O + Glycine in the cytosol. 5,10-methylenetetrahydromethanopterin:glycine hydroxymethyltransferase (EC 2.1.2.-, 2.1.2.1), encoded by cdf:CD630_27260 or cdf:CD630_28340.
- Glycerone-phosphate + Glyceraldehyde3-phosphate <=> D-fructose-1,6-bisphosphate in the cytosol. Fructose-Bisphosphate Aldolase, Putative (EC 4.1.2.13), encoded by cdc:CD196_2932 or cdc:CD196_0388.
- D-fructose-1,6-bisphosphate + H2O <=> D-fructose-6-phosphate + Phosphate in the cytosol. Fructose-1,6-Bisphosphatase, Putative / D-Fructose-1,6-Bisphosphate 1-Phosphohydrolase, Putative / Fbpase, Putative (EC 3.1.3.11), encoded by cdc:CD196_1051.
- ATP + D-fructose-6-phosphate <=> ADP + H+ + D-fructose-1,6-bisphosphate in the cytosol. Phosphofructokinase (EC 2.7.1.11), encoded by pdc:CDIF630_03359 or cdf:CD630_33950 or cdf:CD630_31100.
- D-arabino-6-Phospho-hex-3-ulose <=> D-fructose-6-phosphate in the cytosol. D-Arabino-Hex-3-Ulose-6-Phosphate Isomerase (EC 5.3.1.27), encoded by ast:Asulf_00165 or mfv:Mfer_1158.
- Formylmethanofuran + H2O <=> Methanofuran + Formate in the cytosol. rxn07849 (EC 1.2.99.5), encoded by dfl:DFE_1350 or pdc:CDIF630_00293 or afg:AFULGI_00004370.
- NADP + Formate => NADPH + CO2 in the cytosol. Formate dehydrogenase (NADP+) (EC 1.17.1.10, 1.2.1.43), encoded by chy:CHY_0733 or psel:GM415_12865.
- (CH3)2NH + CoM <=> Methyl CoM + Methanamine in the cytosol. dimethylamine:5-hydroxybenzimidazolylcobamide Co-methyltransferase (EC 2.1.1.249), encoded by psor:RSJ16_09065.
- Methanamine + L-Glutamate <=> N-Methyl-L-glutamate + NH3 in the cytosol. Methylamine:L-glutamate N-methyltransferase (EC 2.1.1.21), encoded by pdc:CDIF630_00947.
- 7,8-didemethyl-8-hydroxy-5-deazariboflavin + lactyl-(2)-diphospho-(5')-guanosine => 10-[(2S,3S,4R)-5-{[(1S)-1-carboxylatoethyl phosphonato]oxy}-2,3,4-trihydroxypentyl]-8-hydroxy- 2,4-dioxo-2H,3H,4H,10H-pyrimido[4,5-b]quinolin-3-ide + H+ + GMP in the cytosol. (2S)-Lactyl-2-Diphospho-5'-Guanosine:7,8-Didemethyl-8-Hydroxy-5-Deazariboflavin Lactylphosphotransferase (EC 2.7.8.28), encoded by mfv:Mfer_0319.
- 10-[(2S,3S,4R)-5-{[(1S)-1-carboxylatoethyl phosphonato]oxy}-2,3,4-trihydroxypentyl]-8-hydroxy- 2,4-dioxo-2H,3H,4H,10H-pyrimido[4,5-b]quinolin-3-ide + L-Glutamate + GTP => Coenzyme F420-1 + Phosphate + GDP + H+ in the cytosol. L-glutamate:coenzyme F420-0 ligase (GDP-forming) (EC 6.3.2.31), encoded by rxy:Rxyl_0973 or mst:Msp_1402 or kbs:EPA93_18905.
- Coenzyme F420-1 + L-Glutamate + GTP => Coenzyme F420 + Phosphate + GDP + H+ in the cytosol. L-glutamate:coenzyme F420-1 ligase (GDP-forming) (EC 6.3.2.34), encoded by rxy:Rxyl_0973 or mst:Msp_1402 or kbs:EPA93_18905.

Subsystem: Methane metabolism